Valine, leucine and isoleucine degradation in Lacticaseibacillus paracasei
Subsystem of Lactobacillus paracasei strain KL1 (Tjmoutinho/Lactobacillus), a genome-scale metabolic model of Lacticaseibacillus paracasei. It holds 13 reactions and 5 genes.
The model file names no subsystems; reactions are grouped by the subsystem or pathway that their identifiers have in BiGG, VMH, KEGG or MetaCyc, so a group may be only a fragment of its pathway.

- Dihydrolipoamide + Isobutyryl-CoA ⇌ CoA + S-(2-Methylpropionyl)-dihydrolipoamide in the cytosol. 2-methylpropanoyl-CoA:enzyme N6-(dihydrolipoyl)lysine S-(2-methylpropanoyl)transferase (EC 2.3.1.168), encoded by 1597_._28_._peg_._990.
- Lipoamide + 2-Methyl-1-hydroxypropyl-TPP ⇌ TPP + S-(2-Methylpropionyl)-dihydrolipoamide in the cytosol. rxn07431 (EC 1.2.4.4), encoded by 1597_._28_._peg_._988 and 1597_._28_._peg_._989.
- TPP + H+ + 3MOP → CO2 + 2-Methyl-1-hydroxybutyl-TPP in the cytosol. rxn07434 (EC 1.2.4.4), encoded by 1597_._28_._peg_._988 and 1597_._28_._peg_._989.
- Lipoamide + 2-Methyl-1-hydroxybutyl-TPP ⇌ TPP + S-(2-Methylbutanoyl)-dihydrolipoamide-E in the cytosol. rxn07435 (EC 1.2.4.4), encoded by 1597_._28_._peg_._988 and 1597_._28_._peg_._989.
- Lipoamide + 3-Methyl-1-hydroxybutyl-TPP ⇌ TPP + S-(3-Methylbutanoyl)-dihydrolipoamide-E in the cytosol. rxn07433 (EC 1.2.4.4), encoded by 1597_._28_._peg_._988 and 1597_._28_._peg_._989.
- TPP + H+ + 3-Methyl-2-oxobutanoate → CO2 + 2-Methyl-1-hydroxypropyl-TPP in the cytosol. rxn07430 (EC 1.2.4.4), encoded by 1597_._28_._peg_._988 and 1597_._28_._peg_._989.
- TPP + H+ + 4MOP → CO2 + 3-Methyl-1-hydroxybutyl-TPP in the cytosol. rxn07432 (EC 1.2.4.4), encoded by 1597_._28_._peg_._988 and 1597_._28_._peg_._989.
- Dihydrolipoamide + Isovaleryl-CoA ⇌ CoA + S-(3-Methylbutanoyl)-dihydrolipoamide-E in the cytosol. 3-methylbutanoyl-CoA:enzyme N6-(dihydrolipoyl)lysine S-(3-methylbutanoyl)transferase (EC 2.3.1.168), encoded by 1597_._28_._peg_._990.
- Dihydrolipoamide + 2-Methylbutyryl-CoA ⇌ CoA + S-(2-Methylbutanoyl)-dihydrolipoamide-E in the cytosol. (S)-2-methylbutanoyl-CoA:enzyme N6-(dihydrolipoyl)lysine S-(2-methylbutanoyl)transferase (EC 2.3.1.168), encoded by 1597_._28_._peg_._990.
- 2-Oxoglutarate + L-Isoleucine ⇌ L-Glutamate + 3MOP in the cytosol. L-Isoleucine:2-oxoglutarate aminotransferase (EC 2.6.1.42), encoded by 1597_._28_._peg_._390.
- 2-Oxoglutarate + L-Valine ⇌ L-Glutamate + 3-Methyl-2-oxobutanoate in the cytosol. L-Valine:2-oxoglutarate aminotransferase (EC 2.6.1.42, 2.6.1.6), encoded by 1597_._28_._peg_._390.
- 2-Oxoglutarate + L-Leucine ⇌ L-Glutamate + 4MOP in the cytosol. L-Leucine:2-oxoglutarate aminotransferase (EC 2.6.1.42, 2.6.1.6, 2.6.1.67), encoded by 1597_._28_._peg_._390.
- Acetyl-CoA + Propionyl-CoA ⇌ CoA + 2-Methylacetoacetyl-CoA in the cytosol. acetyl-CoA:propanoyl-CoA 2-C-acetyltransferase (EC 2.3.1.16, 2.3.1.9), encoded by 1597_._28_._peg_._643.